blankName (JBiaggi/GECKO): Glycosylphosphatidylinositol (GPI)-anchor biosynthesis
Organism: Yarrowia lipolytica CLIB122
16 reactions and 9 genes.

- 6-(alpha-D-glucosaminyl)-1-phosphatidyl-1D-myo-inositol [endoplasmic reticulum] + palmitoyl-CoA [endoplasmic reticulum] + 6.98454 prot_Q6CAW6 [cytoplasm] => 6-(alpha-D-glucosaminyl)-O-acyl-1-phosphatidyl-1D-myo-inositol [endoplasmic reticulum] + CoA [endoplasmic reticulum]. acylation of GPI inositol at 2 position, GPI-anchor assembly, step 3, encoded by YALI0C23793g.
- 6-(alpha-D-glucosaminyl)-O-acyl-1-phosphatidyl-1D-myo-inositol [endoplasmic reticulum] + CoA [endoplasmic reticulum] + 13.0472 prot_Q6CAW6 [cytoplasm] => 6-(alpha-D-glucosaminyl)-1-phosphatidyl-1D-myo-inositol [endoplasmic reticulum] + palmitoyl-CoA [endoplasmic reticulum]. acylation of GPI inositol at 2 position, GPI-anchor assembly, step 3 (reversible), encoded by YALI0C23793g.
- H+_p+1 [endoplasmic reticulum] + 6-(alpha-D-glucosaminyl)-1-phosphatidyl-1D-myo-inositol [endoplasmic reticulum] + acetate [endoplasmic reticulum] + 0.256757 prot_Q6C513 [cytoplasm] => H2O [endoplasmic reticulum] + 6-(N-acetyl-alpha-D-glucosaminyl)-1-phosphatidyl-1D-myo-inositol [endoplasmic reticulum]. GPI-anchor assembly, step 2 (reversible), encoded by YALI0E21934g.
- H2O [endoplasmic reticulum] + 6-(N-acetyl-alpha-D-glucosaminyl)-1-phosphatidyl-1D-myo-inositol [endoplasmic reticulum] + 0.342098 prot_Q6C513 [cytoplasm] => H+_p+1 [endoplasmic reticulum] + 6-(alpha-D-glucosaminyl)-1-phosphatidyl-1D-myo-inositol [endoplasmic reticulum] + acetate [endoplasmic reticulum]. GPI-anchor assembly, step 2, encoded by YALI0E21934g.
- 6-(alpha-D-glucosaminyl)-O-acyl-1-phosphatidyl-1D-myo-inositol [endoplasmic reticulum] + dolichyl D-mannosyl phosphate_C26H47O9P(C5H8)n [endoplasmic reticulum] + 0.0251947 prot_Q6C5K1 [cytoplasm] + 0.0196434 prot_Q6CGA3 [cytoplasm] => dolichyl phosphate_C20H37O4P(C5H8)n [endoplasmic reticulum] + 6-O-[alpha-D-mannosyl-(1-4)-alpha-D-glucosaminyl]-O-acyl-1-phosphatidyl-1D-myo-inositol [endoplasmic reticulum]. GPI-anchor assembly, step 5, encoded by YALI0A20922g and YALI0E17391g.
- dolichyl phosphate_C20H37O4P(C5H8)n [endoplasmic reticulum] + 6-O-[alpha-D-mannosyl-(1-4)-alpha-D-glucosaminyl]-O-acyl-1-phosphatidyl-1D-myo-inositol [endoplasmic reticulum] + 0.0251947 prot_Q6C5K1 [cytoplasm] + 0.0196434 prot_Q6CGA3 [cytoplasm] => 6-(alpha-D-glucosaminyl)-O-acyl-1-phosphatidyl-1D-myo-inositol [endoplasmic reticulum] + dolichyl D-mannosyl phosphate_C26H47O9P(C5H8)n [endoplasmic reticulum]. GPI-anchor assembly, step 5 (reversible), encoded by YALI0A20922g and YALI0E17391g.
- dolichyl D-mannosyl phosphate_C26H47O9P(C5H8)n [endoplasmic reticulum] + 6-O-{2-O-[(2-aminoethyl)phosphoryl]-alpha-D-mannosyl-(1-4)-alpha-D-glucosaminyl}-O-acyl-1-phosphatidyl-1D-myo-inositol [endoplasmic reticulum] + 0.0173869 prot_Q6C216 [cytoplasm] => dolichyl phosphate_C20H37O4P(C5H8)n [endoplasmic reticulum] + 6-O-{alpha-D-mannosyl-(1-6)-2-O-[(2-aminoethyl)phosphoryl]-alpha-D-mannosyl-(1-4)-alpha-D-glucosaminyl}-O-acyl-1-phosphatidyl-1D-myo-inositol [endoplasmic reticulum]. GPI-anchor assembly, step 7, encoded by YALI0F11649g.
- dolichyl phosphate_C20H37O4P(C5H8)n [endoplasmic reticulum] + 6-O-{alpha-D-mannosyl-(1-6)-2-O-[(2-aminoethyl)phosphoryl]-alpha-D-mannosyl-(1-4)-alpha-D-glucosaminyl}-O-acyl-1-phosphatidyl-1D-myo-inositol [endoplasmic reticulum] + 0.0173869 prot_Q6C216 [cytoplasm] => dolichyl D-mannosyl phosphate_C26H47O9P(C5H8)n [endoplasmic reticulum] + 6-O-{2-O-[(2-aminoethyl)phosphoryl]-alpha-D-mannosyl-(1-4)-alpha-D-glucosaminyl}-O-acyl-1-phosphatidyl-1D-myo-inositol [endoplasmic reticulum]. GPI-anchor assembly, step 7 (reversible), encoded by YALI0F11649g.
- dolichyl D-mannosyl phosphate_C26H47O9P(C5H8)n [endoplasmic reticulum] + 6-O-{alpha-D-mannosyl-(1-6)-2-O-[(2-aminoethyl)phosphoryl]-alpha-D-mannosyl-(1-4)-alpha-D-glucosaminyl}-O-acyl-1-phosphatidyl-1D-myo-inositol [endoplasmic reticulum] + 0.0249069 prot_Q6CAB8 [cytoplasm] => 6-O-{alpha-D-mannosyl-(1-2)-alpha-D-mannosyl-(1-6)-2-O-[(2-aminoethyl)phosphoryl]-alpha-D-mannosyl-(1-4)-alpha-D-glucosaminyl}-O-acyl-1-phosphatidyl-1D-myo-inositol [endoplasmic reticulum]. GPI-anchor assembly, step 8, encoded by YALI0D04202g.
- 6-O-{alpha-D-mannosyl-(1-2)-alpha-D-mannosyl-(1-6)-2-O-[(2-aminoethyl)phosphoryl]-alpha-D-mannosyl-(1-4)-alpha-D-glucosaminyl}-O-acyl-1-phosphatidyl-1D-myo-inositol [endoplasmic reticulum] + 0.0249069 prot_Q6CAB8 [cytoplasm] => dolichyl D-mannosyl phosphate_C26H47O9P(C5H8)n [endoplasmic reticulum] + 6-O-{alpha-D-mannosyl-(1-6)-2-O-[(2-aminoethyl)phosphoryl]-alpha-D-mannosyl-(1-4)-alpha-D-glucosaminyl}-O-acyl-1-phosphatidyl-1D-myo-inositol [endoplasmic reticulum]. GPI-anchor assembly, step 8 (reversible), encoded by YALI0D04202g.
- phosphatidylethanolamine [endoplasmic reticulum] + 6-O-{alpha-D-mannosyl-(1-2)-alpha-D-mannosyl-(1-6)-2-O-[(2-aminoethyl)phosphoryl]-alpha-D-mannosyl-(1-4)-alpha-D-glucosaminyl}-O-acyl-1-phosphatidyl-1D-myo-inositol [endoplasmic reticulum] + 5.34771 prot_Q6C741 [cytoplasm] => 6-[6-(2-aminoethylphosphoryl)-alpha-mannosyl-(1-6)-2-(2-aminoethylphosphoryl)-alpha-mannosyl-(1-6)-alpha-2-(2-aminoethylphosphoryl)mannosyl-(1-4)-alpha-glucosaminyl]-O-acyl-1-phosphatidyl-1D-myo-inositol [endoplasmic reticulum] + diglyceride [endoplasmic reticulum]. GPI-anchor assembly, step 9, encoded by YALI0E03960g.
- 6-[6-(2-aminoethylphosphoryl)-alpha-mannosyl-(1-6)-2-(2-aminoethylphosphoryl)-alpha-mannosyl-(1-6)-alpha-2-(2-aminoethylphosphoryl)mannosyl-(1-4)-alpha-glucosaminyl]-O-acyl-1-phosphatidyl-1D-myo-inositol [endoplasmic reticulum] + diglyceride [endoplasmic reticulum] + 0.0040015 prot_Q6C741 [cytoplasm] => phosphatidylethanolamine [endoplasmic reticulum] + 6-O-{alpha-D-mannosyl-(1-2)-alpha-D-mannosyl-(1-6)-2-O-[(2-aminoethyl)phosphoryl]-alpha-D-mannosyl-(1-4)-alpha-D-glucosaminyl}-O-acyl-1-phosphatidyl-1D-myo-inositol [endoplasmic reticulum]. GPI-anchor assembly, step 9 (reversible), encoded by YALI0E03960g.
- 6-O-[alpha-D-mannosyl-(1-4)-alpha-D-glucosaminyl]-O-acyl-1-phosphatidyl-1D-myo-inositol [endoplasmic reticulum] + phosphatidylethanolamine [endoplasmic reticulum] + 2.1861 prot_Q6C0Z3 [cytoplasm] => 6-O-{2-O-[(2-aminoethyl)phosphoryl]-alpha-D-mannosyl-(1-4)-alpha-D-glucosaminyl}-O-acyl-1-phosphatidyl-1D-myo-inositol [endoplasmic reticulum]. GPI-anchor assembly, step 6, encoded by YALI0F20570g.
- 6-O-{2-O-[(2-aminoethyl)phosphoryl]-alpha-D-mannosyl-(1-4)-alpha-D-glucosaminyl}-O-acyl-1-phosphatidyl-1D-myo-inositol [endoplasmic reticulum] + 0.0173177 prot_Q6C0Z3 [cytoplasm] => 6-O-[alpha-D-mannosyl-(1-4)-alpha-D-glucosaminyl]-O-acyl-1-phosphatidyl-1D-myo-inositol [endoplasmic reticulum] + phosphatidylethanolamine [endoplasmic reticulum]. GPI-anchor assembly, step 6 (reversible), encoded by YALI0F20570g.
- phosphatidylethanolamine [endoplasmic reticulum] + 6-O-{alpha-D-mannosyl-(1-2)-alpha-D-mannosyl-(1-6)-2-O-[(2-aminoethyl)phosphoryl]-alpha-D-mannosyl-(1-4)-alpha-D-glucosaminyl}-O-acyl-1-phosphatidyl-1D-myo-inositol [endoplasmic reticulum] + 5.761 prot_Q6C664 [cytoplasm] => 6-[6-(2-aminoethylphosphoryl)-alpha-mannosyl-(1-6)-2-(2-aminoethylphosphoryl)-alpha-mannosyl-(1-6)-alpha-2-(2-aminoethylphosphoryl)mannosyl-(1-4)-alpha-glucosaminyl]-O-acyl-1-phosphatidyl-1D-myo-inositol [endoplasmic reticulum] + diglyceride [endoplasmic reticulum]. GPI-anchor assembly, step 9, encoded by YALI0E12089g.
- 6-[6-(2-aminoethylphosphoryl)-alpha-mannosyl-(1-6)-2-(2-aminoethylphosphoryl)-alpha-mannosyl-(1-6)-alpha-2-(2-aminoethylphosphoryl)mannosyl-(1-4)-alpha-glucosaminyl]-O-acyl-1-phosphatidyl-1D-myo-inositol [endoplasmic reticulum] + diglyceride [endoplasmic reticulum] + 0.0186429 prot_Q6C664 [cytoplasm] => phosphatidylethanolamine [endoplasmic reticulum] + 6-O-{alpha-D-mannosyl-(1-2)-alpha-D-mannosyl-(1-6)-2-O-[(2-aminoethyl)phosphoryl]-alpha-D-mannosyl-(1-4)-alpha-D-glucosaminyl}-O-acyl-1-phosphatidyl-1D-myo-inositol [endoplasmic reticulum]. GPI-anchor assembly, step 9 (reversible), encoded by YALI0E12089g.

Genes: YALI0C23793g, YALI0E21934g, YALI0A20922g, YALI0E17391g, YALI0F20570g, YALI0F11649g, YALI0D04202g, YALI0E03960g, YALI0E12089g